One subsystem of Cylindrospermopsis_raciborskii_CS-505_net_KBase_model (jackmeersman/ComputationalBiologyResearch), a genome-scale metabolic model of Cylindrospermopsis raciborskii: 4 reactions and 4 genes.
The model file names no subsystems; reactions are grouped by the subsystem or pathway that their identifiers have in BiGG, VMH, KEGG or MetaCyc, so a group may be only a fragment of its pathway.

- L-Arabinose <=> L-Ribulose in the cytosol_0. L Arabinose aldose ketose isomerase (EC 5.3.1.4), encoded by kb|g.2127.peg.3545.
- Xylose <=> D-Lyxulose in the cytosol_0. D xylose aldose ketose isomerase (EC 5.3.1.5), encoded by kb|g.2127.peg.905 or kb|g.2127.peg.131.
- UTP + Glucose-1-phosphate => UDP-glucose + PPi in the cytosol_0. UTP:alpha-D-glucose-1-phosphate uridylyltransferase (EC 2.7.7.9), encoded by unknown gene.
- H2O + 2 NAD + UDP-glucose <=> 2 NADH + 3 H+ + UDPglucuronate in the cytosol_0. UDP glucose NAD 6 oxidoreductase (EC 1.1.1.22), encoded by kb|g.2127.peg.2724.

Genes: kb|g.2127.peg.2724, kb|g.2127.peg.3545, kb|g.2127.peg.905, kb|g.2127.peg.131

Subsystem: Pentose and glucuronate interconversions